Organism: Caenorhabditis elegans
Category: Metabolic

Summary
A triglyceride (TG, triacylglycerol, TAG, or triacylglyceride) is an ester derived from glycerol and three fatty acids. Triglycerides are the main constituents of body fat in humans and other animals, as well as vegetable fat (Wikipedia). De novo biosynthesis of triglycerides is also known as the phosphatidic acid pathway. All membrane-localized enzymes are coloured dark green in the image. First, dihydroxyacetone phosphate (or glycerone phosphate) from glycolysis is used by the cytoplasmic enzyme glycerol-3-phosphate dehydrogenase [NAD(+)] to synthesize sn-glycerol 3-phosphate. Second, the mitochondrial outer membrane enzyme glycerol-3-phosphate acyltransferase esterifies an acyl-group to the sn-1 position of sn-glycerol 3-phosphate to form 1-acyl-sn-glycerol 3-phosphate (lysophosphatidic acid or LPA). The next three steps are localized to the endoplasmic reticulum membrane. The enzyme 1-acyl-sn-glycerol-3-phosphate acyltransferase converts LPA into phosphatidic acid (1,2-diacyl-sn-glycerol 3-phosphate) by esterifying an acyl-group to the sn-2 position of the glycerol backbone. Next, phosphatidate phosphatase catalyzes the conversion of phosphatidic acid into diacylglycerol. Last, the enzyme diacylglycerol O-acyltransferase synthesizes triacylglycerol from diacylglycerol and a fatty acyl-CoA.

Steps
1. NADH + Dihydroxyacetone phosphate + Hydrogen Ion => NAD + Glycerol 3-phosphate; enzyme: Glycerol-3-phosphate dehydrogenase [NAD(+)], cytoplasmic (gpdh-2)
2. Isopentadecanoyl-CoA + Glycerol 3-phosphate => Coenzyme A + LPA(i-15:0/0:0); enzyme: Probable glycerol-3-phosphate acyltransferase, mitochondrial (acl-6)
3. Transport: LPA(i-15:0/0:0) [Mitochondrial Outer Membrane] => LPA(i-15:0/0:0) [Endoplasmic Reticulum Membrane]
4. LPA(i-15:0/0:0) + Oleoyl-CoA => Coenzyme A + PA(i-15:0/18:1(9Z)); enzyme: Putative 1-acyl-sn-glycerol-3-phosphate acyltransferase acl-1 (acl-1)
5. Water + PA(i-15:0/18:1(9Z)) => DG(i-15:0/18:1(9Z)/0:0) + Phosphate; enzyme: LiPIN (Mammalian lipodystrophy associated) homolog (lpin-1)
6. DG(i-15:0/18:1(9Z)/0:0) + Oleoyl-CoA => Coenzyme A + TG(i-15:0/18:1(9Z)/18:1(9Z)); enzyme: O-acyltransferase (mboa-2)

Linked pathways
Glycolysis via Dihydroxyacetone phosphate

Proteins
Probable glycerol-3-phosphate dehydrogenase 2 (gpdh-2, P34517); O-acyltransferase (mboa-2, Q9NCE1); LiPIN (Mammalian lipodystrophy associated) homolog (lpin-1, Q9XXT5); Putative 1-acyl-sn-glycerol-3-phosphate acyltransferase acl-1 (acl-1, Q93841); Probable glycerol-3-phosphate acyltransferase, mitochondrial (acl-6, Q22949)

Metabolites
Coenzyme A; DG(i-15:0/18:1(9Z)/0:0); Dihydroxyacetone phosphate; Glycerol 3-phosphate; Hydrogen Ion; Isopentadecanoyl-CoA; LPA(i-15:0/0:0); NAD; NADH; Oleoyl-CoA; PA(i-15:0/18:1(9Z)); Phosphate; TG(i-15:0/18:1(9Z)/18:1(9Z)); Water

References
PMID 8944226, PMID 28978773, PMID 26121959

Pathway: De Novo Triacylglycerol Biosynthesis TG(i-15:0/18:1(9Z)/18:1(9Z)) (SMP0085658, PW086677)